Cardiolipin Biosynthesis CL(14:0/17:0/20:0/i-21:0) (SMP0200378, PW202071)

Organism: Homo sapiens
Category: Metabolic

Summary
Cardiolipin (CL) is an important component of the inner mitochondrial membrane where it constitutes about 20% of the total lipid composition. It is essential for the optimal function of numerous enzymes that are involved in mitochondrial energy metabolism (Wikipedia). Cardiolipin biosynthesis occurs mainly in the mitochondria, but there also exists an alternative synthesis route for CDP-diacylglycerol that takes place in the endoplasmic reticulum. This second route may supplement this pathway. All membrane-localized enzymes are coloured dark green in the image. First, dihydroxyacetone phosphate (or glycerone phosphate) from glycolysis is used by the cytosolic enzyme glycerol-3-phosphate dehydrogenase [NAD(+)] to synthesize sn-glycerol 3-phosphate. Second, the mitochondrial outer membrane enzyme glycerol-3-phosphate acyltransferase esterifies an acyl-group to the sn-1 position of sn-glycerol 3-phosphate to form 1-acyl-sn-glycerol 3-phosphate (lysophosphatidic acid or LPA). Third, the enzyme 1-acyl-sn-glycerol-3-phosphate acyltransferase converts LPA into phosphatidic acid (PA or 1,2-diacyl-sn-glycerol 3-phosphate) by esterifying an acyl-group to the sn-2 position of the glycerol backbone. PA is then transferred to the inner mitochondrial membrane to continue cardiolipin synthesis. Fourth, magnesium-dependent phosphatidate cytidylyltransferase catalyzes the conversion of PA into CDP-diacylglycerol. Fifth, CDP-diacylglycerol--glycerol-3-phosphate 3-phosphatidyltransferase synthesizes phosphatidylglycerophosphate (PGP). Sixth, phosphatidylglycerophosphatase and protein-tyrosine phosphatase dephosphorylates PGP to form phosphatidylglycerol (PG). Last, cardiolipin synthase catalyzes the synthesis of cardiolipin by transferring a phosphatidyl group from a second CDP-diacylglycerol to PG. It requires a divalent metal cation cofactor.

References
PMID 16678169, PMID 21173190, PMID 22409430, PMID 18238778, PMID 24549054, PMID 7772607, PMID 14702039, PMID 17974005